One subsystem of Path2Models BMID000000142206, a genome-scale metabolic model of Bacillus thuringiensis HD-789: 2 reactions and 4 genes.
The model assigns no subsystems; reactions are grouped by the KEGG pathway of their KEGG reaction, so a group may be only a fragment of its pathway. Arrows are two-way because the pipeline did not curate directions.

1. 1-hydroxymethylnaphthalene:NAD+ oxidoreductase, EC 1.1.1.1
   H(+) + NADH(2-) + 1-naphthaldehyde <=> (1-naphthyl)methanol + NAD(+)  (intracellular)
   Genes: BTF1_08610 or BTF1_10520 or BTF1_12995 or BTF1_20460

2. (2-naphthyl)methanol:NAD+ oxidoreductase, EC 1.1.1.1, 1.1.1.90
   H(+) + NADH(2-) + 2-naphthaldehyde <=> (2-naphthyl)methanol + NAD(+)  (intracellular)
   Genes: BTF1_08610 or BTF1_10520 or BTF1_12995 or BTF1_20460

Subsystem: Naphthalene degradation